carve_LBmedium_gram_Btheta (inestm28/BioinformaticsDissertation2022), a genome-scale metabolic model of an organism or community that the file does not name: subsystems with one or two reactions
The model file names no subsystems; reactions are grouped by the subsystem or pathway that their identifiers have in BiGG, VMH, KEGG or MetaCyc, so a group may be only a fragment of its pathway.

1. 1,3-propanediol dehydrogenase
   H+ + L-Lactaldehyde + Nicotinamide adenine dinucleotide phosphate - reduced <=> 1,3-Propanediol + Nicotinamide adenine dinucleotide phosphate  (cytosol)
   Genes: WP_008763097.1
Subsystem: Alternate Carbon

1. 2-dehydropantoate formaldehyde-lyase (3-methyl-2-oxobutanoate-forming), EC 2.1.2.11, 4.1.2.12
   2-Dehydropantoate <=> 3-Methyl-2-oxobutanoate + Formaldehyde  (cytosol)
   Genes: WP_008765576.1
Subsystem: Pantothenate and CoA biosynthesis

1. 2 succinyl 6 hydroxy 2 4 cyclohexadiene 1 carboxylate synthase, EC 2.2.1.9, 2.5.1.64, 4.1.1.71, 4.1.3.-, 4.2.99.20
   2-Oxoglutarate + H+ + Isochorismate <=> 2-Succinyl-6-hydroxy-2,4-cyclohexadiene-1-carboxylate + CO2 + Pyruvate  (cytosol)
   Genes: WP_008766783.1
Subsystem: Ubiquinone and other terpenoid-quinone biosynthesis

1. 3-oxoadipyl-CoA thiolase, EC 2.3.1.16, 2.3.1.174
   Coenzyme A + 3-Oxoadipyl-CoA => Acetyl-CoA + Succinyl-CoA  (cytosol)
2. 4 carboxymuconolactone decarboxylase, EC 4.1.1.44
   4-Carboxymuconolactone + H+ => 5-Oxo-4,5-dihydrofuran-2-acetate + CO2  (cytosol)
   Genes: WP_011107750.1
Subsystem: Benzoate degradation

1. Acetoacetyl CoA reductase, EC 1.1.1.36
   Acetoacetyl-CoA + H+ + Nicotinamide adenine dinucleotide phosphate - reduced <=> (R)-3-Hydroxybutyryl-CoA + Nicotinamide adenine dinucleotide phosphate  (cytosol)
Subsystem: PHB byosynthesis

1. Alpha-N-arabinofuranosidase
   Alpha-L-Arabinan (3 subunits) + 2 H2O => 3 L-Arabinose  (extracellular space)
   Genes: WP_011107222.1
2. Arabinose reductase, EC 1.1.1.2, 1.1.1.21
   L-Arabinose + H+ + Nicotinamide adenine dinucleotide phosphate - reduced => L Arabinitol + Nicotinamide adenine dinucleotide phosphate  (cytosol)
   Genes: WP_008765753.1 or WP_011107747.1
Subsystem: Pentose and glucuronate interconversions

1. Phosphoacetylglucosamine mutase, EC 5.4.2.3
   N-Acetyl-D-glucosamine 6-phosphate <=> N-Acetyl-D-glucosamine 1-phosphate  (cytosol)
Subsystem: Aminosugars metabolism

1. [acyl-carrier-protein] phosphodiesterase, EC 3.1.4.14
   Acyl carrier protein + H2O => Apoprotein + 2 H+ + Pantetheine 4'-phosphate  (cytosol)
Subsystem: Vitamins & Cofactor Biosynthesis

1. Acetyl-CoA synthase (propionate), EC 6.2.1.17
   ATP + Coenzyme A + Propionate (n-C3:0) => AMP + Propanoyl-CoA + Diphosphate  (cytosol)
   Genes: WP_008762692.1
2. Propionyl-CoA carboxylase, EC 6.4.1.3
   ATP + Bicarbonate + Propanoyl-CoA => ADP + H+ + (S)-Methylmalonyl-CoA + Phosphate  (cytosol)
   Genes: WP_008762326.1
Subsystem: Propanoate metabolism

1. 2 aminoethylphosphonate pyruvate transaminase, EC 2.6.1.37
   2-Aminoethylphosphonate + Pyruvate => Phosphonoacetaldehyde + L-Alanine + H+  (cytosol)
   Genes: WP_008767816.1
2. Phosphonoacetaldehyde hydrolase, EC 3.11.1.1
   Phosphonoacetaldehyde + H2O => Acetaldehyde + Phosphate  (cytosol)
   Genes: WP_008767816.1
Subsystem: aminophosphonate metabolism

1. 4 amino 5 hydroxymethyl 2 methylpyrimidine synthetase
   5-amino-1-(5-phospho-D-ribosyl)imidazole + H2O => 4-Amino-5-hydroxymethyl-2-methylpyrimidine + Glycolaldehyde + 0.5 O2 + Phosphate  (cytosol)
   Genes: WP_008764710.1 or WP_011107372.1
Subsystem: Coenzymes and prosthetic groups

1. Phosphoribosylaminoimidazole carboxylase  ATP dependent
   5-amino-1-(5-phospho-D-ribosyl)imidazole + ATP + CO2 + H2O => 5-amino-1-(5-phospho-D-ribosyl)imidazole-4-carboxylate + ADP + 2 H+ + Phosphate  (cytosol)
   Genes: WP_008763604.1
2. Phosphoribosylamine---glycine ligase, EC 6.3.4.13
   ATP + Glycine + 5-Phospho-beta-D-ribosylamine <=> ADP + N1-(5-Phospho-D-ribosyl)glycinamide + H+ + Phosphate  (cytosol)
   Genes: WP_011108718.1
Subsystem: Purine metabolism (De novo)

1. Phosphoribosylaminoimidazole carboxylase, EC 4.1.1.21
   5-amino-1-(5-phospho-D-ribosyl)imidazole + CO2 <=> 5-amino-1-(5-phospho-D-ribosyl)imidazole-4-carboxylate + H+  (cytosol)
   Genes: WP_008763604.1
Subsystem: IMP Biosynthesis

1. Alcohol dehydrogenase  glycerol  NADP, EC 1.1.1.2, 1.1.1.21, 1.1.1.372, 1.1.1.72
   D-Glyceraldehyde + H+ + Nicotinamide adenine dinucleotide phosphate - reduced <=> Glycerol + Nicotinamide adenine dinucleotide phosphate  (cytosol)
   Genes: WP_004295292.1 or WP_008762562.1
Subsystem: Glycerolipid metabolism

1. Aldehyde dehydrogenase  formaldehyde  NAD, EC 1.2.1.46
   Formaldehyde + H2O + Nicotinamide adenine dinucleotide => Formate + 2 H+ + Nicotinamide adenine dinucleotide - reduced  (cytosol)
   Genes: WP_011109299.1
2. MNXR84814
   6 Reduced ferredoxin + 8 H+ + Sulfite => 6 Oxidized ferredoxin + 3 H2O + Hydrogen sulfide  (cytosol)
Subsystem: Redox Metabolism

1. Amidase, EC 3.5.1.4
   Acetamide + H2O => Acetate + Ammonium  (cytosol)
   Genes: WP_008766194.1
Subsystem: Other Amino Acid Metabolism

1. S-adenosylmethione:2-demthylmenaquinone methyltransferase (menaquinone 8)
   2-Demethylmenaquinone 8 + S-Adenosyl-L-methionine + H+ => S-Adenosyl-L-homocysteine + Menaquinol 8  (cytosol)
   Genes: WP_008764422.1
Subsystem: Ubiquinone Biosynthesis

1. Anthranilate synthase 2, EC 4.1.3.27
   Chorismate + Ammonium => Anthranilate + H2O + H+ + Pyruvate  (cytosol)
   Genes: WP_011107307.1 or (WP_008763094.1 and WP_008765632.1) or (WP_008763094.1 and WP_011107307.1)
2. L-Arogenate hydro-lyase, EC 4.2.1.51, 4.2.1.91
   L-Arogenate => CO2 + H2O + L-Phenylalanine  (cytosol)
   Genes: WP_008760856.1
Subsystem: Phenylalanine, tyrosine and tryptophan biosynthesis

1. ATP:pantetheine-4'-phosphate adenylyltransferase, EC 2.7.7.3
   ATP + H+ + Pantetheine 4'-phosphate => Dephospho-CoA + Diphosphate  (cytosol)
   Genes: WP_008761751.1
Subsystem: Cofactor and Prosthetic Group Biosynthesis, Pantothenate and CoA Biosynthesis

1. Aspartate 4-decarboxylase, EC 4.1.1.12
   L-Aspartate + H+ => L-Alanine + CO2  (cytosol)
   Genes: WP_162303153.1
Subsystem: Alanine, aspartate and glutamate metabolism

1. L-aspartate oxidase, EC 1.4.1.21
   L-Aspartate + Nicotinamide adenine dinucleotide => 2 H+ + Iminoaspartate + Nicotinamide adenine dinucleotide - reduced  (cytosol)
   Genes: WP_011108697.1
2. NAPRTase (rev), EC 2.4.2.11
   H+ + Nicotinate + 5-Phospho-alpha-D-ribose 1-diphosphate <=> Nicotinate D-ribonucleotide + Diphosphate  (cytosol)
   Genes: WP_008766265.1
Subsystem: Nicotinate and nicotinamide metabolism

1. Arsenate reductase (thioredoxin), EC 1.20.4.1, 1.20.4.4
   Arsenate + Reduced thioredoxin + 2 H+ => Arsenite + H2O + Oxidized thioredoxin  (cytosol)
   Genes: WP_011107123.1
Subsystem: arsenate detoxification II

1. Beta glucosidase  periplasmic
   Cellobiose + H2O => 2 D-Glucose  (periplasm)
   Genes: WP_011108888.1
Subsystem: Cell Envelope Biosynthesis, Cellulose Metabolism

1. Catalase, EC 1.11.1.21, 1.11.1.6
   2 Hydrogen peroxide => 2 H2O + O2  (cytosol)
   Genes: WP_011108073.1
2. Superoxide dismutase, EC 1.15.1.1
   2 H+ + 2 Superoxide anion => Hydrogen peroxide + O2  (cytosol)
   Genes: WP_011107376.1
Subsystem: ROS Detoxification

1. Cyanide sulfurtransferase, EC 2.8.1.1
   Hydrogen cyanide + Thiosulfate => H+ + Sulfite + Thiocyanate  (cytosol)
   Genes: WP_011108942.1
2. 3-Mercaptopyruvate:Cyanide Sulfurtransferase
   Mercaptopyruvate + Sulfite => Pyruvate + Thiosulfate  (cytosol)
Subsystem: Sulfite metabolism

1. Menauinol oxidase  72 protons
   4 H+ [cytosol] + Menaquinol 7 [cytosol] + 0.5 O2 [cytosol] => H2O [cytosol] + 4 H+ [extracellular space] + Menaquinone 7 [cytosol]
2. FMN reductase  NADPH dependent
   FMN C17H19N4O9P + H+ + Nicotinamide adenine dinucleotide phosphate - reduced => Flavin mononucleotide reduced C17H21N4O9P + Nicotinamide adenine dinucleotide phosphate  (cytosol)
   Genes: WP_008763940.1
Subsystem: Membrane bioenergetics

1. PG160 desaturase  pg C160  pg C161d9
   2 H+ + 2 Nicotinamide adenine dinucleotide phosphate - reduced + 2 O2 + Phosphatidylglycerol (dihexadecanoyl, n-C16:0) => 4 H2O + 2 Nicotinamide adenine dinucleotide phosphate + Phosphatidylglycerol (dihexadec-9-enoyl, n-C16:1)  (cytosol)
Subsystem: Fatty acid biosynthesis

1. Dihydrodipicolinate reductase (NADH) reversible, EC 1.3.1.26
   2,3-Dihydrodipicolinate + H+ + Nicotinamide adenine dinucleotide - reduced => Nicotinamide adenine dinucleotide + 2,3,4,5-Tetrahydrodipicolinate  (cytosol)
   Genes: WP_008762922.1
2. L-2,3,4,5-tetrahydrodipicolinate N2-acetyltransferase, EC 2.3.1.-, 2.3.1.89
   Acetyl-CoA + H2O + 2,3,4,5-Tetrahydrodipicolinate <=> Coenzyme A + N-Acetyl-L-2-amino-6-oxopimelate  (cytosol)
   Genes: WP_008765266.1
Subsystem: Lysine biosynthesis

1. Dihydropyrimidinase (5,6-dihydrouracil), EC 3.5.2.2
   5,6-dihydrouracil + H2O => N-Carbamoyl-beta-alanine + H+  (cytosol)
2. Dihydrouracil dehydrogenase (NADP), EC 1.3.1.2
   5,6-dihydrouracil + Nicotinamide adenine dinucleotide phosphate <=> H+ + Nicotinamide adenine dinucleotide phosphate - reduced + Uracil  (cytosol)
Subsystem: Pyrimidine catabolism

1. 1-hydroxy-2-methyl-2-(E)-butenyl 4-diphosphate reductase (dmpp), EC 1.17.1.2
   1-hydroxy-2-methyl-2-(E)-butenyl 4-diphosphate + H+ + Nicotinamide adenine dinucleotide phosphate - reduced => Dimethylallyl diphosphate + H2O + Nicotinamide adenine dinucleotide phosphate  (cytosol)
   Genes: WP_011108114.1
2. 1-hydroxy-2-methyl-2-(E)-butenyl 4-diphosphate reductase (ipdp), EC 1.17.1.2
   1-hydroxy-2-methyl-2-(E)-butenyl 4-diphosphate + H+ + Nicotinamide adenine dinucleotide phosphate - reduced => H2O + Isopentenyl diphosphate + Nicotinamide adenine dinucleotide phosphate  (cytosol)
   Genes: WP_011108114.1
Subsystem: Terpenoid backbone biosynthesis

1. Menaquinone:FAD oxidoreductase
   Flavin adenine dinucleotide reduced + Menaquinone 8 => Flavin adenine dinucleotide oxidized + Menaquinol 8  (cytosol)
   Genes: WP_008763251.1
Subsystem: Energy Metabolism

1. FMN dependent monooxygenase  taurine
   Flavin mononucleotide reduced C17H21N4O9P + O2 + Taurine => Aminoacetaldehyde C2H5NO + FMN C17H19N4O9P + H2O + H+ + Sulfite  (cytosol)
Subsystem: Phosphate and sulfur

1. FGFT_1
   N1-(5-Phospho-D-ribosyl)glycinamide + H2O + 5,10-Methenyltetrahydrofolate => N2-Formyl-N1-(5-phospho-D-ribosyl)glycinamide + 2 H+ + 5,6,7,8-Tetrahydrofolate  (cytosol)
   Genes: WP_011108788.1
2. Glycine cleavage complex, EC 2.1.2.10
   S Aminomethyldihydrolipoylprotein CH6NS2X + 5,6,7,8-Tetrahydrofolate => Dihydrolipolprotein H2S2X + 5,10-Methylenetetrahydrofolate + Ammonium  (cytosol)
   Genes: WP_008764743.1 or WP_008765165.1
Subsystem: One carbon pool by folate

1. Ferredoxin---NADP+ reductase, EC 1.18.1.2
   2 Reduced ferredoxin + H+ + Nicotinamide adenine dinucleotide phosphate <=> 2 Oxidized ferredoxin + Nicotinamide adenine dinucleotide phosphate - reduced  (cytosol)
   Genes: WP_008766151.1
Subsystem: Photosynthesis

1. GCDH
   Glutaryl-CoA mitochondria <=> Crotonoyl-CoA + CO2 + H+  (cytosol)
Subsystem: Lysine degradation

1. Glutaryl-CoA synthetase, EC 6.2.1.6
   ATP + Coenzyme A + Glutarate => ADP + Glutaryl-CoA mitochondria + Phosphate  (cytosol)
   Genes: WP_008765646.1
Subsystem: Lysine metabolism

1. Glucan hydrolysis by beta-1,4- and beta-1,3 glucosidase
   Beta-1,3/1,4-glucan (Barley, n=4, Glc beta1->3,4 Glc) + 3 H2O => 4 D-Glucose  (cytosol)
   Genes: WP_008767018.1 or WP_011108762.1 or WP_225011843.1
2. Glucan hydrolysis by beta-1,4- and beta-1,3 glucosidase
   Beta-1,3/1,4-glucan (Barley, n=6, Glc beta1->3,4 Glc) + 5 H2O => 6 D-Glucose  (cytosol)
   Genes: WP_008767018.1 or WP_011108762.1 or WP_225011843.1
Subsystem: Glucan Metabolism

1. 4-aminobutyrate/glutamate antiport
   4-Aminobutanoate [cytosol] + L-Glutamate [extracellular space] <=> 4-Aminobutanoate [extracellular space] + L-Glutamate [cytosol]
   Genes: WP_011108360.1
Subsystem: Putative Transporters

1. Gylcine dehydrogenase (deamidating)
   Glyoxylate + H+ + Nicotinamide adenine dinucleotide - reduced + Ammonium => Glycine + H2O + Nicotinamide adenine dinucleotide  (cytosol)
   Genes: WP_011107857.1
Subsystem: Photorespiration/Glyoxylate Degredation

1. Glutathione peroxidase, EC 1.11.1.9
   2 Reduced glutathione + Hydrogen peroxide => Oxidized glutathione + 2 H2O  (extracellular space)
   Genes: WP_008764211.1
2. Glutathione peridoxase, EC 1.11.1.9
   2 Reduced glutathione + Hydrogen peroxide => Oxidized glutathione + 2 H2O  (cytosol)
   Genes: WP_008764211.1
Subsystem: Glutathione metabolism

1. Hydroxylamine reductase, EC 1.7.1.10, 1.7.99.1
   2 H+ + Hydroxylamine + Nicotinamide adenine dinucleotide - reduced <=> H2O + Nicotinamide adenine dinucleotide + Ammonium  (cytosol)
   Genes: WP_008761363.1
Subsystem: Nitrite metabolism

1. 2-[hydroxy(phenyl)methyl]-succinyl-CoA dehydrogenase
   (Hydroxymethylphenyl)succinyl-CoA + Nicotinamide adenine dinucleotide <=> H+ + Nicotinamide adenine dinucleotide - reduced + O-Succinylbenzoyl-CoA  (cytosol)
   Genes: WP_008766741.1
Subsystem: Aromatic Compound degradation

1. B-ketoacyl synthetase (palmitate, n-C16:0), EC 2.3.1.41, 2.3.1.85
   Acetyl-CoA + 20 H+ + 7 Malonyl CoA + 14 Nicotinamide adenine dinucleotide phosphate - reduced => 7 CO2 + 8 Coenzyme A + 6 H2O + Hexadecanoate (n-C16:0) + 14 Nicotinamide adenine dinucleotide phosphate  (cytosol)
   Genes: WP_008762962.1 or (WP_008762708.1 and WP_008762962.1 and WP_008765648.1)
Subsystem: Fatty acid elongation

1. Laminaribiase
   H2O + Laminaribiose => 2 D-Glucose  (cytosol)
   Genes: WP_011108762.1 or WP_225011843.1
Subsystem: Laminarine Metabolism

1. 2-C-methyl-D-erythritol 4-phosphate cytidylyltransferase
   2-C-methyl-D-erythritol 4-phosphate + CTP + H+ => 4-(cytidine 5'-diphospho)-2-C-methyl-D-erythritol + Diphosphate  (cytosol)
   Genes: WP_008765262.1
Subsystem: Cofactor and Prosthetic Group Biosynthesis, Terpenoid backbone biosynthesis

1. 5, 10 methylenetetrahydrofolate reductase NADPH, EC 1.5.1.20
   2 H+ + 5,10-Methylenetetrahydrofolate + Nicotinamide adenine dinucleotide phosphate - reduced => 5-Methyltetrahydrofolate + Nicotinamide adenine dinucleotide phosphate  (cytosol)
   Genes: WP_008766920.1
Subsystem: Cofactor biosynthesis: Folate biosynthesis

1. Nitrite transport, extracellular
   Nitrite [cytosol] <=> Nitrite [extracellular space]
2. Cation Diffusion Facilitator (Cdf) Tcdb:2.A.4.2.3
   Zinc [extracellular space] => Zinc [cytosol]
   Genes: WP_008763494.1 or WP_008763680.1
Subsystem: Channel-type facilitator

1. NDH 1
   3 H+ [cytosol] + Menaquinone 6 [cytosol] + Nicotinamide adenine dinucleotide phosphate - reduced [cytosol] => 2 H+ [extracellular space] + Menaquinol 6 [cytosol] + Nicotinamide adenine dinucleotide phosphate [cytosol]
   Genes: WP_008764300.1 and WP_011109092.1
Subsystem: Respiratory chain

1. Ammomnium proton dissociation
   H+ + Ammonia <=> Ammonium  (cytosol)
   Genes: none (spontaneous)
Subsystem: Other

1. Nucleoside-triphosphatase (ATP), EC 3.6.1.15, 3.6.1.3, 3.6.1.5, 3.6.1.8, 3.6.3.1, 3.6.3.10, 3.6.3.11, 3.6.3.12, 3.6.3.14, 3.6.3.15, 3.6.3.16, 3.6.3.17, 3.6.3.18, 3.6.3.19, 3.6.3.2, 3.6.3.20, 3.6.3.21, 3.6.3.22, 3.6.3.23, 3.6.3.24, 3.6.3.25, 3.6.3.26, 3.6.3.27, 3.6.3.28, 3.6.3.29, 3.6.3.3, 3.6.3.30, 3.6.3.31, 3.6.3.32, 3.6.3.33, 3.6.3.34, 3.6.3.35, 3.6.3.36, 3.6.3.37, 3.6.3.38, 3.6.3.39, 3.6.3.4, 3.6.3.40, 3.6.3.41, 3.6.3.42, 3.6.3.43, 3.6.3.44, 3.6.3.46, 3.6.3.47, 3.6.3.48, 3.6.3.49, 3.6.3.5, 3.6.3.50, 3.6.3.51, 3.6.3.52, 3.6.3.53, 3.6.3.54, 3.6.3.6, 3.6.3.7, 3.6.3.8, 3.6.3.9, 3.6.4.1, 3.6.4.10, 3.6.4.11, 3.6.4.12, 3.6.4.13, 3.6.4.2, 3.6.4.3, 3.6.4.4, 3.6.4.5, 3.6.4.6, 3.6.4.7, 3.6.4.8, 3.6.4.9
   ATP + H2O => ADP + H+ + Phosphate  (cytosol)
   Genes: WP_008764015.1 or WP_008764765.1
2. ATP maintenance requirement, EC 3.6.1.15, 3.6.1.3, 3.6.1.5
   ATP + H2O => ADP + H+ + Phosphate  (cytosol)
Subsystem: Biomass and maintenance functions

1. Pyruvate dehydrogenase (dihydrolipoamide) reversible, EC 2.3.1.12, 2.3.1.168
   S-Acetyldihydrolipoamide + Coenzyme A <=> Acetyl-CoA + Dihydrolipoamide  (cytosol)
   Genes: WP_008766153.1
Subsystem: Gluconeogenesis

1. Phenethylamine oxidase, EC 1.4.3.21, 1.4.3.22, 1.4.3.4, 1.4.3.6
   H2O + O2 + Phenethylamine => Hydrogen peroxide + Ammonium + Phenylacetaldehyde  (cytosol)
Subsystem: Phenylalanine metabolism

1. PhenylethylalcoholPQQ oxidoreductase
   Phenylethyl alcohol + Pyrroloquinoline-quinone + H+ => Phenylacetaldehyde + Reduced pyrroloquinoline-quinone  (periplasm)
Subsystem: Aromatic Compounds Degradation, Phenylacetyl CoA Catabolom

1. 4'-Phosphopantothenate:L-cysteine ligase, EC 6.3.2.5
   D-4'-Phosphopantothenate + ATP + L-Cysteine => N-((R)-4-Phosphopantothenoyl)-L-cysteine + AMP + H+ + Diphosphate  (cytosol)
   Genes: WP_011107739.1
Subsystem: CoA Biosynthesis

1. Pseudouridylate synthase
   Alpha-D-Ribose 5-phosphate + Uracil => H2O + Pseudouridine 5 phosphate  (cytosol)
   Genes: WP_008765521.1 or WP_011109291.1
Subsystem: Translation

1. Pyridoxal oxidase, EC 1.4.3.5
   2 Hydrogen peroxide + Pyridoxamine => 2 H2O + Ammonium + 0.5 O2 + Pyridoxal  (cytosol)
   Genes: WP_011107871.1
Subsystem: Pyridoxine Metabolism

1. Raffinose hydrolyzing enzyme, EC 3.2.1.26
   H2O + Raffinose => D-Fructose + Melibiose  (cytosol)
   Genes: WP_032841481.1
Subsystem: Raffinose Metabolism

1. Sucrose phosphate synthase, EC 2.4.1.14
   D-Fructose 6-phosphate + UDPglucose => H+ + Sucrose 6-phosphate + UDP  (cytosol)
Subsystem: Glycogen and sucrose metabolism

1. Tryptophan transaminase, EC 2.6.1.27
   2-Oxoglutarate + L-Tryptophan <=> L-Glutamate + Indolepyruvate  (cytosol)
   Genes: WP_011108801.1
Subsystem: Tryptophan metabolism

1. UDP-N-acetyl-D-glucosamine 2-epimerase (Hydrolysis), EC 3.2.1.183, 5.1.3.14, 5.1.3.7
   H2O + UDP-N-acetyl-D-glucosamine <=> N-Acetyl-D-mannosamine + H+ + UDP  (cytosol)
   Genes: WP_011107233.1
2. UDP-N-acetylglucosamine 4-epimerase, EC 5.1.3.2, 5.1.3.7
   UDP-N-acetyl-D-glucosamine <=> UDP-N-acetyl-D-galactosamine  (cytosol)
   Genes: WP_008765256.1 or WP_011107362.1
Subsystem: Aminosugar metabolism

1. UDP-N-acetylglucosamine 1-carboxyvinyltransferase
   Phosphoenolpyruvate + UDP-N-acetyl-D-glucosamine => Phosphate + UDP-N-acetyl-3-O-(1-carboxyvinyl)-D-glucosamine  (cytosol)
   Genes: WP_011108085.1
Subsystem: Cell Wall/Membrane/Envelope Metabolism